1496.3068.PATRIC.KEGGprot.bhi (csbl/cdifficile_diet_interactions): Valine, leucine and isoleucine biosynthesis
Organism: an organism or community that the file does not name
13 reactions and 8 genes.
The model file names no subsystems; reactions are grouped by the subsystem or pathway that their identifiers have in BiGG, VMH, KEGG or MetaCyc, so a group may be only a fragment of its pathway.
Identifiers like cdc:CD196_1884 are KEGG genes, often of other species, which seem to stand in for this genome's matching genes.

1. Dihydroxy-Acid Dehydratase (rxn27818_c), EC 4.2.1.9
   2,3-Dihydroxy-3-methylvalerate → 3MOP + H2O  (cytosol)
   Genes: cdc:CD196_1884

2. (R)-2-Methylmalate Hydro-Lyase (rxn32196_c), EC 4.2.1.35
   D-Citramalate ⇌ H2O + Citraconate  (cytosol)
   Genes: cdf:CD630_09900 or cdf:CD630_09910

3. 2-methylmaleate hydratase (rxn33387_c)
   Citraconate + H2O ⇌ D-erythro-3-Methylmalate  (cytosol)
   Genes: cdf:CD630_09900 or cdf:CD630_09910

4. (2R,3S)-3-methylmalate:NAD+ oxidoreductase (rxn32091_c), EC 1.1.1.85
   NAD + D-erythro-3-Methylmalate → NADH + CO2 + 2-Oxobutyrate  (cytosol)
   Genes: cdc:CD196_0865

5. Acetolactate Synthase (rxn27667_c), EC 2.2.1.6
   Pyruvate + H+ + 2-Oxobutyrate ⇌ CO2 + 2-Aceto-2-hydroxybutanoate  (cytosol)
   Genes: cdf:CD630_15660

6. (S)-2-Aceto-2-hydroxybutanoate:NADP+ oxidoreductase (isomerizing) (rxn32798_c), EC 1.1.1.86, 5.4.99.3
   2-Aceto-2-hydroxybutanoate ⇌ (R)-3-Hydroxy-3-methyl-2-oxopentanoate  (cytosol)
   Genes: cdc:CD196_1436

7. (R)-2,3-Dihydroxy-3-methylpentanoate:NADP+ oxidoreductase (rxn31982_c), EC 1.1.1.86
   NADP + 2,3-Dihydroxy-3-methylvalerate ⇌ NADPH + H+ + (R)-3-Hydroxy-3-methyl-2-oxopentanoate  (cytosol)
   Genes: cdc:CD196_1436

8. Isopropylmalate Isomerase (rxn33015_c), EC 4.2.1.33
   3-Isopropylmalate ⇌ H2O + 2-Isopropylmaleate  (cytosol)
   Genes: cdf:CD630_09900 or cdf:CD630_09910

9. Isopropylmalate Isomerase (rxn27543_c), EC 4.2.1.33
   2-Isopropylmalate ⇌ 2-Isopropylmaleate + H2O  (cytosol)
   Genes: cdf:CD630_09900 or cdf:CD630_09910

10. 2-Isopropylmalate Synthase (rxn30151_c), EC 2.3.3.13, 4.1.3.12
   H2O + Acetyl-CoA + 3-Methyl-2-oxobutanoate → CoA + H+ + 2-Isopropylmalate  (cytosol)
   Genes: cdy:F3K33_10860 or cdf:CD630_09890

11. (2R,3S)-3-isopropylmalate:NAD+ oxidoreductase (rxn37956_c), EC 1.1.1.85
   NAD + 3-Isopropylmalate ⇌ 2-isopropyl-3-oxosuccinate + NADH + H+  (cytosol)
   Genes: cdc:CD196_0865

12. (S)-2-Acetolactate methylmutase (rxn32500_c), EC 1.1.1.86, 5.4.99.3
   (2S)-2-hydroxy-2-methyl-3-oxobutanoate ⇌ 2-Oxo-3-hydroxyisovalerate  (cytosol)
   Genes: cdc:CD196_1436

13. (R)-2,3-Dihydroxy-3-methylbutanoate:NADP+ oxidoreductase (rxn31783_c), EC 1.1.1.86
   NADP + 2,3-Dihydroxy-isovalerate ⇌ NADPH + H+ + 2-Oxo-3-hydroxyisovalerate  (cytosol)
   Genes: cdc:CD196_1436